A KEGG organism pathway
Organism: Gluconobacter oxydans DSM 3504 (Prokaryotes > Bacteria > Alphaproteobacteria > Gluconobacter)
The steps and any description are KEGG's general ones. This genome's genes are matched to them by orthology.

Reactions:
- UDP-N-acetyl-alpha-D-glucosamine => UDP-N-acetyl-3-(1-carboxyvinyl)-D-glucosamine. Phosphoenolpyruvate + UDP-N-acetyl-alpha-D-glucosamine <=> UDP-N-acetyl-3-(1-carboxyvinyl)-D-glucosamine + Orthophosphate (R00660, EC 2.5.1.7). Catalysed by UDP-N-acetylglucosamine 1-carboxyvinyltransferase: murA (GLS_c09340).
- UDP-N-acetyl-3-(1-carboxyvinyl)-D-glucosamine => UDP-N-acetylmuramate. UDP-N-acetylmuramate + NAD+ <=> UDP-N-acetyl-3-(1-carboxyvinyl)-D-glucosamine + NADH + H+ (R03191, EC 1.3.1.98). Catalysed by UDP-N-acetylmuramate dehydrogenase: murB (GLS_c01860).
- UDP-N-acetylmuramate => UDP-N-acetylmuramoyl-L-alanine. ATP + UDP-N-acetylmuramate + L-Alanine <=> ADP + Orthophosphate + UDP-N-acetylmuramoyl-L-alanine (R03193, EC 6.3.2.8). Catalysed by UDP-N-acetylmuramate--alanine ligase: murC (GLS_c01850).
- UDP-N-acetylmuramoyl-L-alanine => UDP-N-acetylmuramoyl-L-alanyl-D-glutamate. ATP + UDP-N-acetylmuramoyl-L-alanine + D-Glutamate <=> ADP + Orthophosphate + UDP-N-acetylmuramoyl-L-alanyl-D-glutamate (R02783, EC 6.3.2.9). Catalysed by UDP-N-acetylmuramoylalanine--D-glutamate ligase: murD (GLS_c01820).
- UDP-N-acetylmuramoyl-L-alanyl-gamma-D-glutamyl-L-lysine + D-Alanyl-D-alanine => UDPMurNAc(oyl-L-Ala-D-gamma-Glu-L-Lys-D-Ala-D-Ala). ATP + UDP-N-acetylmuramoyl-L-alanyl-gamma-D-glutamyl-L-lysine + D-Alanyl-D-alanine <=> ADP + Orthophosphate + UDPMurNAc(oyl-L-Ala-D-gamma-Glu-L-Lys-D-Ala-D-Ala) (R04573, EC 6.3.2.10). Catalysed by UDP-N-acetylmuramoyl-tripeptide--D-alanyl-D-alanine ligase: murF (GLS_c01800).
- UDPMurNAc(oyl-L-Ala-D-gamma-Glu-L-Lys-D-Ala-D-Ala) + di-trans,poly-cis-Undecaprenyl phosphate => MurAc(oyl-L-Ala-D-gamma-Glu-L-Lys-D-Ala-D-Ala)-diphospho-undecaprenol. UDPMurNAc(oyl-L-Ala-D-gamma-Glu-L-Lys-D-Ala-D-Ala) + di-trans,poly-cis-Undecaprenyl phosphate <=> UMP + MurAc(oyl-L-Ala-D-gamma-Glu-L-Lys-D-Ala-D-Ala)-diphospho-undecaprenol (R05629, EC 2.7.8.13). Catalysed by phospho-N-acetylmuramoyl-pentapeptide-transferase: mraY (GLS_c01810).
- MurAc(oyl-L-Ala-D-gamma-Glu-L-Lys-D-Ala-D-Ala)-diphospho-undecaprenol => Undecaprenyl-diphospho-N-acetylmuramoyl-(N-acetylglucosamine)-L-alanyl-gamma-D-glutamyl-L-lysyl-D-alanyl-D-alanine. MurAc(oyl-L-Ala-D-gamma-Glu-L-Lys-D-Ala-D-Ala)-diphospho-undecaprenol + UDP-N-acetyl-alpha-D-glucosamine <=> Undecaprenyl-diphospho-N-acetylmuramoyl-(N-acetylglucosamine)-L-alanyl-gamma-D-glutamyl-L-lysyl-D-alanyl-D-alanine + UDP (R05662, EC 2.4.1.227). Catalysed by UDP-N-acetylglucosamine--N-acetylmuramyl-(pentapeptide) pyrophosphoryl-undecaprenol N-acetylglucosamine transferase: murG (GLS_c01840).
- UDP-N-acetylmuramoyl-L-alanyl-D-glutamate => UDP-N-acetylmuramoyl-L-alanyl-gamma-D-glutamyl-meso-2,6-diaminopimelate. ATP + UDP-N-acetylmuramoyl-L-alanyl-D-glutamate + meso-2,6-Diaminoheptanedioate <=> ADP + Orthophosphate + UDP-N-acetylmuramoyl-L-alanyl-gamma-D-glutamyl-meso-2,6-diaminopimelate (R02788, EC 6.3.2.13). Catalysed by UDP-N-acetylmuramoyl-L-alanyl-D-glutamate--2,6-diaminopimelate ligase: murE (GLS_c01790).
- UDP-N-acetylmuramoyl-L-alanyl-gamma-D-glutamyl-meso-2,6-diaminopimelate + D-Alanyl-D-alanine => UDP-N-acetylmuramoyl-L-alanyl-D-glutamyl-6-carboxy-L-lysyl-D-alanyl-D-alanine. ATP + UDP-N-acetylmuramoyl-L-alanyl-gamma-D-glutamyl-meso-2,6-diaminopimelate + D-Alanyl-D-alanine <=> ADP + Orthophosphate + UDP-N-acetylmuramoyl-L-alanyl-D-glutamyl-6-carboxy-L-lysyl-D-alanyl-D-alanine (R04617, EC 6.3.2.10). Catalysed by UDP-N-acetylmuramoyl-tripeptide--D-alanyl-D-alanine ligase: murF.
- UDP-N-acetylmuramoyl-L-alanyl-D-glutamyl-6-carboxy-L-lysyl-D-alanyl-D-alanine + di-trans,poly-cis-Undecaprenyl phosphate => Undecaprenyl-diphospho-N-acetylmuramoyl-L-alanyl-D-glutamyl-meso-2,6-diaminopimeloyl-D-alanyl-D-alanine. UDP-N-acetylmuramoyl-L-alanyl-D-glutamyl-6-carboxy-L-lysyl-D-alanyl-D-alanine + di-trans,poly-cis-Undecaprenyl phosphate <=> UMP + Undecaprenyl-diphospho-N-acetylmuramoyl-L-alanyl-D-glutamyl-meso-2,6-diaminopimeloyl-D-alanyl-D-alanine (R05630, EC 2.7.8.13). Catalysed by phospho-N-acetylmuramoyl-pentapeptide-transferase: mraY.
- Undecaprenyl-diphospho-N-acetylmuramoyl-L-alanyl-D-glutamyl-meso-2,6-diaminopimeloyl-D-alanyl-D-alanine => Undecaprenyl-diphospho-N-acetylmuramoyl-(N-acetylglucosamine)-L-alanyl-D-glutamyl-meso-2,6-diaminopimeloyl-D-alanyl-D-alanine. Undecaprenyl-diphospho-N-acetylmuramoyl-L-alanyl-D-glutamyl-meso-2,6-diaminopimeloyl-D-alanyl-D-alanine + UDP-N-acetyl-alpha-D-glucosamine <=> Undecaprenyl-diphospho-N-acetylmuramoyl-(N-acetylglucosamine)-L-alanyl-D-glutamyl-meso-2,6-diaminopimeloyl-D-alanyl-D-alanine + UDP (R05032, EC 2.4.1.227). Catalysed by UDP-N-acetylglucosamine--N-acetylmuramyl-(pentapeptide) pyrophosphoryl-undecaprenol N-acetylglucosamine transferase: murG.
- UDP-N-acetyl-3-(1-carboxyvinyl)-D-glucosamine => UDP-N-acetylmuramate. UDP-N-acetylmuramate + NADP+ <=> UDP-N-acetyl-3-(1-carboxyvinyl)-D-glucosamine + NADPH + H+ (R03192, EC 1.3.1.98). Catalysed by UDP-N-acetylmuramate dehydrogenase: murB.
- D-Alanine <=> D-Alanyl-D-alanine. ATP + 2 D-Alanine <=> ADP + Orthophosphate + D-Alanyl-D-alanine (R01150, EC 6.3.2.4). Catalysed by D-alanine-D-alanine ligase: ddl (GLS_c01870).
- trans,trans-Farnesyl diphosphate => di-trans,poly-cis-Undecaprenyl diphosphate. trans,trans-Farnesyl diphosphate + 8 Isopentenyl diphosphate <=> di-trans,poly-cis-Undecaprenyl diphosphate + 8 Diphosphate (R06447, EC 2.5.1.31). Catalysed by undecaprenyl diphosphate synthase: uppS (GLS_c19330).
- di-trans,poly-cis-Undecaprenyl diphosphate => di-trans,poly-cis-Undecaprenyl phosphate. di-trans,poly-cis-Undecaprenyl diphosphate + H2O <=> di-trans,poly-cis-Undecaprenyl phosphate + Orthophosphate (R05627, EC 3.6.1.27). Catalysed by undecaprenyl-diphosphatase: uppP (GLS_c00260).

Other genes on the map:
- mrcA (GLS_c13680): 1A family penicillin-binding protein [K05366; EC 2.4.99.28, 3.4.16.4]
- mrdA (GLS_c18590): penicillin-binding protein 2 [K05515; EC 3.4.16.4]
- penA (GLS_c01780): putative cell division protein/penicillin-binding protein 2 [K03587; EC 3.4.16.4]
- dacA (GLS_c00200): D-alanyl-D-alanine carboxypeptidase DacA [K07258; EC 3.4.16.4]
- dac (GLS_c05250): D-alanyl-D-alanine carboxypeptidase Dac [K07259; EC 3.4.16.4, 3.4.21.-]

Name of this pathway: Peptidoglycan biosynthesis - Gluconobacter oxydans DSM 3504
KEGG pathway goy00550
Class: Metabolism > Glycan biosynthesis and metabolism

Peptidoglycan is a macromolecule made of long aminosugar strands cross-linked by short peptides. It forms the cell wall in bacteria surrounding the cytoplasmic membrane. The glycan strands are typically comprised of repeating N-acetylglucosamine (GlcNAc) and N-acetylmuramic acid (MurNAc) disaccharides. Each MurNAc is linked to a peptide of three to five amino acid residues. Disaccharide subunits are first assembled on the cytoplasmic side of the bacterial membrane on a polyisoprenoid anchor (lipid I and II). Polymerization of disaccharide subunits by transglycosylases and cross-linking of glycan strands by transpeptidases occur on the other side of the membrane. Bacterial cell wall biosynthesis inhibitors form a major class of antibiotics.
